beta-Alanine metabolism in an organism or community that the file does not name
Subsystem of Skeletal Muscle ['T3(81385)'] (ACabbia/tissueModels-distance), a genome-scale metabolic model of an organism or community that the file does not name. It holds 9 reactions and 18 genes.
The model file names no subsystems; reactions are grouped by the subsystem or pathway that their identifiers have in BiGG, VMH, KEGG or MetaCyc, so a group may be only a fragment of its pathway.

reaction | equation | compartment | EC | gene rule | PMID
APAT2rm: 3-Aminopropanoate:2-oxoglutarate aminotransferase (m) | 2-oxoglutarate(2-) + beta-alanine <=> L-glutamate(1-) + 3-oxopropanoate | mitochondrion | 2.6.1.19, 2.6.1.55 | HGNC:23 | -
PRPNCOAHYDm: Propenoyl-CoA hydrolase (m) | H2O + acryloyl-CoA(4-) => 3-hydroxypropanoyl-CoA(4-) | mitochondrion | 4.2.1.116, 4.2.1.17 | HGNC:3151 or HGNC:3247 or (HGNC:4801 and HGNC:4803) or HGNC:890 | -
r0596: 3-hydroxyisobutyryl-CoA hydrolase beta-Alanine metabolism / Propanoate metabolism EC:3.1.2.4 | 3-hydroxypropanoyl-CoA(4-) + H2O => 3-hydroxypropionate + coenzyme A(4-) + H+ | mitochondrion | 3.1.2.4 | HGNC:4908 | -
SPMDOX: Spermidine:(acceptor) oxidoreductase | H2O + dioxygen + spermidine(3+) => trimethylenediaminium + 4-ammoniobutanal + hydrogen peroxide | cytoplasm | - | - | -
13DAMPPOX: 1,3-Diaminopropane:oxygen oxidoreductase (deaminating) | trimethylenediaminium + H2O + dioxygen => 3-aminopropanal + hydrogen peroxide + ammonium | cytoplasm | - | HGNC:549 or HGNC:550 or HGNC:80 | -
BAMPPALDOX: beta-Aminopropion aldehyde:NAD+ oxidoreductase | 3-aminopropanal + H2O + NAD(1-) => beta-alanine + 2 H+ + NADH(2-) | cytoplasm | - | HGNC:15472 or HGNC:402 or HGNC:403 or HGNC:412 or HGNC:877 | -
r0283: L-Histidine:beta-alanine ligase (AMP-forming) Alanine and aspartate metabolism / Histidine metabolism / beta-Alanine metabolism EC:6.3.2.11 | beta-alanine + ATP(4-) + L-histidine => AMP(2-) + carnosine + H+ + diphosphate(3-) | cytoplasm | - | HGNC:29268 | -
NBAHH_ir: Nalpha-(beta-alanyl)-L-histidine hydrolase IR | carnosine + H2O => beta-alanine + L-histidine | cytoplasm | - | HGNC:20675 or HGNC:24437 | -
r0466: alpha-Aminobutyryl histidine hydrolase Urea cycle and metabolism of amino groups EC:3.4.13.3 | Homocarnosine + H2O => gamma-aminobutyric acid + L-histidine | cytoplasm | 3.4.13.18, 3.4.13.20, 3.4.13.3 | - | -